Pathway: Cyanoamino acid metabolism - Rhizobium etli CFN 42
KEGG pathway ret00460
Organism: Rhizobium etli CFN 42 (Prokaryotes > Bacteria > Alphaproteobacteria > Rhizobium)
Projected from a reference pathway through KEGG orthologs, so not all of it need apply to this organism.
Class: Metabolism > Metabolism of other amino acids

Reactions
- 3-Cyano-L-alanine => gamma-Glutamyl-beta-cyanoalanine. 3-Cyano-L-alanine + L-Glutamate <=> gamma-Glutamyl-beta-cyanoalanine + H2O (R03970, EC 2.3.2.2). Catalysed by gamma-glutamyltranspeptidase / glutathione hydrolase: ggt1 (RHE_CH02146), ggt2 (RHE_CH03536).
- 3-Aminopropiononitrile => gamma-Glutamyl-beta-aminopropiononitrile. 3-Aminopropiononitrile + L-Glutamate <=> gamma-Glutamyl-beta-aminopropiononitrile + H2O (R03971, EC 2.3.2.2). Catalysed by gamma-glutamyltranspeptidase / glutathione hydrolase: ggt1, ggt2.
- Dhurrin => (S)-4-Hydroxymandelonitrile. Dhurrin + H2O <=> (S)-4-Hydroxymandelonitrile + beta-D-Glucose (R10035, EC 3.2.1.21). Catalysed by beta-glucosidase: bglSf (RHE_PF00473), RHE_PD00043; beta-glucosidase: bglSch (RHE_CH03640).
- Glycine <=> L-Serine. 5,10-Methylenetetrahydrofolate + Glycine + H2O <=> Tetrahydrofolate + L-Serine (R00945, EC 2.1.2.1). Catalysed by glycine hydroxymethyltransferase: glyA (RHE_CH01508).
- Prunasin => Mandelonitrile. Prunasin + H2O <=> Mandelonitrile + D-Glucose (R02558, EC 3.2.1.21). Catalysed by beta-glucosidase: bglSf, RHE_PD00043; beta-glucosidase: bglSch.
- Amygdalin => Prunasin. Prunasin + D-Glucose <=> Amygdalin + H2O (R02985, EC 3.2.1.21). Catalysed by beta-glucosidase: bglSf, RHE_PD00043; beta-glucosidase: bglSch.
- Lotaustralin => (2R)-2-Hydroxy-2-methylbutanenitrile. Lotaustralin + H2O <=> (2R)-2-Hydroxy-2-methylbutanenitrile + beta-D-Glucose (R10039, EC 3.2.1.21). Catalysed by beta-glucosidase: bglSf, RHE_PD00043; beta-glucosidase: bglSch.
- Linamarin => Acetone cyanohydrin. Linamarin + H2O <=> Acetone cyanohydrin + beta-D-Glucose (R10040, EC 3.2.1.21). Catalysed by beta-glucosidase: bglSf, RHE_PD00043; beta-glucosidase: bglSch.
